MegaModel for ASV00239 from 2 GCFs (ModelSEED/ProjectNotebooks): Nucleotide Metabolism
Organism: an organism or community that the file does not name
3 reactions and 3 genes.
The model file names no subsystems; reactions are grouped by the subsystem or pathway that their identifiers have in BiGG, VMH, KEGG or MetaCyc, so a group may be only a fragment of its pathway.

- triphosphate(5-) + AMP ⇌ ADP + Diphosphate in the cytosol. adenylate kinase (Inorganic triphosphate) (EC 2.7.4.3), encoded by ADH66_RS18410.
- Bicarbonate + 5-amino-1-(5-phospho-D-ribosyl)imidazole + ATP → 5-amino-1-(5-phospho-D-ribosyl)imidazole-4-carboxylate + ADP + H+ + phosphate in the cytosol. Phosphoribosylaminoimidazole carboxylase (EC 4.1.1.21), encoded by ADH66_RS11460 and unknown gene.
- UTP + ATP + Ammonium → CTP + ADP + 2 H+ + phosphate in the cytosol. CTP Synthase (NH3) (EC 6.3.4.2), encoded by ADH66_RS13225.